Riboflavin metabolism in Gardnerella vaginalis JCP7275
Subsystem of 1261057.4 (emmamglass/Gardnerella_Pangenome), a genome-scale metabolic model of Gardnerella vaginalis JCP7275. It holds 4 reactions and 3 genes.
The model file names no subsystems; reactions are grouped by the subsystem or pathway that their identifiers have in BiGG, VMH, KEGG or MetaCyc, so a group may be only a fragment of its pathway.
Identifiers like clt:CM240_0372 are KEGG genes, often of other species, which seem to stand in for this genome's matching genes.

1. 5-amino-6-(5-phosphoribitylamino)uracil phosphatase, EC 3.1.3.-, 3.1.3.104
   5-Amino-6--5-phosphoribitylaminouracil + H2O → 4--1-D-Ribitylamino-5-aminouracil + Phosphate  (cytosol)
   Genes: clt:CM240_0372

2. ATP:riboflavin 5'-phosphotransferase, EC 2.7.1.26
   Riboflavin + ATP ⇌ ADP + FMN  (cytosol)
   Genes: gvg:HMPREF0421_20346 or sbr:SY1_23010

3. ATP:FMN adenylyltransferase, EC 2.7.7.2
   ATP + FMN → FAD + PPi  (cytosol)
   Genes: gvg:HMPREF0421_20346 or sbr:SY1_23010

4. FAD nucleotidohydrolase, EC 3.6.1.18, 3.6.1.9
   FAD + H2O → FMN + AMP + 2 H+  (cytosol)